SRR9219961.asm1 (Gibbons-Lab/2021_microbiome_course_data): Nitrogen metabolism
Organism: an organism or community that the file does not name
9 reactions and 7 genes.
The model file names no subsystems; reactions are grouped by the subsystem or pathway that their identifiers have in BiGG, VMH, KEGG or MetaCyc, so a group may be only a fragment of its pathway.

reaction | equation | compartment | EC | gene rule | PMID
Allantoinase | Allantoin + H2O → Allantoate + H+ | cytosol | 3.5.2.5 | k141_75_10 | -
Carbamate kinase | ATP + CO2 + Ammonium ⇌ ADP + Carbamoyl phosphate + 2 H+ | cytosol | 2.7.2.2 | k141_92_35 | -
Glutamate dehydrogenase (NAD) | L-Glutamate + H2O + Nicotinamide adenine dinucleotide ⇌ 2-Oxoglutarate + 2 H+ + Nicotinamide adenine dinucleotide - reduced + Ammonia | cytosol | 1.4.1.2, 1.4.1.3, 1.4.1.4 | k141_216_2 | -
Carboxylic acid dissociation | CO2 + H2O ⇌ Carbonic acid | cytosol | - | k141_75_2 | -
NADH:flavorubredoxin oxidoreductase | H+ + Nicotinamide adenine dinucleotide - reduced + 2 Nitric oxide → H2O + Nitrous oxide + Nicotinamide adenine dinucleotide | cytosol | 1.7.1.14 | k141_247_1 or k141_84_33 | -
Nitrite Reductase (NADPH) | 5 H+ + 3 Nicotinamide adenine dinucleotide phosphate - reduced + Nitrite → 2 H2O + 3 Nicotinamide adenine dinucleotide phosphate + Ammonium | cytosol | 1.7.1.4 | k141_110_8 or k141_247_1 | -
Nitrite reductase (NADH) | 4 H+ + 3 Nicotinamide adenine dinucleotide - reduced + Nitrite → H2O + 3 Nicotinamide adenine dinucleotide + Ammonium hydroxide | cytosol | - | k141_110_8 | -
Nitrite reductase (NADPH) | 4 H+ + 3 Nicotinamide adenine dinucleotide phosphate - reduced + Nitrite → H2O + 3 Nicotinamide adenine dinucleotide phosphate + Ammonium hydroxide | cytosol | 1.7.1.4 | k141_110_8 | -
Ureidoglycolate hydrolase | H2O + 2 H+ + (-)-Ureidoglycolate → CO2 + Glyoxylate + 2 Ammonium | cytosol | 3.5.1.116, 3.5.3.19 | - | -